Carbon metabolism - atc
KEGG pathway atc01200
Organism: atc
Projected from a reference pathway through KEGG orthologs, so not all of it need apply to this organism.
Only part of this genome's gene assignments is listed here.
Class: Pathway map

[CAM (Crassulacean acid metabolism), light (module M00169, complete in this genome)]
Step 1: (S)-Malate <=> Pyruvate + CO2. (S)-Malate + NADP+ <=> Pyruvate + CO2 + NADPH + H+ (R00216, EC 1.1.1.40). Catalysed by malate dehydrogenase (oxaloacetate-decarboxylating)(NADP+): AGR_L_2933.
Step 2: Pyruvate => Phosphoenolpyruvate. ATP + Pyruvate + Orthophosphate <=> AMP + Phosphoenolpyruvate + Diphosphate (R00206, EC 2.7.9.1). Catalysed by pyruvate, orthophosphate dikinase: AGR_C_1470.

[Further reactions]
* Acetyl-CoA => Malonyl-CoA. ATP + Acetyl-CoA + HCO3- <=> ADP + Orthophosphate + Malonyl-CoA (R00742, EC 6.4.1.2). Catalysed by acetyl-CoA carboxylase / biotin carboxylase 2: AGR_C_2451, AGR_L_1177; acetyl-CoA carboxylase carboxyl transferase subunit alpha: AGR_L_2394; acetyl-CoA carboxylase carboxyl transferase subunit beta: AGR_C_32; acetyl-CoA carboxylase biotin carboxyl carrier protein: AGR_C_2454, AGR_L_1179.
* Acetoacetyl-CoA <=> Acetyl-CoA. 2 Acetyl-CoA <=> CoA + Acetoacetyl-CoA (R00238, EC 2.3.1.9). Catalysed by acetyl-CoA C-acetyltransferase: AGR_C_5022, AGR_L_2713.
* Oxaloacetate <=> (S)-Malate. (S)-Malate + NAD+ <=> Oxaloacetate + NADH + H+ (R00342, EC 1.1.1.37). Catalysed by malate dehydrogenase: AGR_C_268, AGR_L_3209, AGR_L_410; malate dehydrogenase: AGR_C_4782.
* Pyruvate => Oxaloacetate. ATP + Pyruvate + HCO3- <=> ADP + Orthophosphate + Oxaloacetate (R00344, EC 6.4.1.1). Catalysed by pyruvate carboxylase subunit A: AGR_C_4940.
* Phosphoenolpyruvate => Pyruvate. ATP + Pyruvate <=> ADP + Phosphoenolpyruvate (R00200, EC 2.7.1.40). Catalysed by pyruvate kinase: AGR_L_2146.
* Hydrogen peroxide => Oxygen. 2 Hydrogen peroxide <=> Oxygen + 2 H2O (R00009, EC 1.11.1.6). Catalysed by catalase: AGR_pAT_722.
* Glycine => L-Serine. 5,10-Methylenetetrahydrofolate + Glycine + H2O <=> Tetrahydrofolate + L-Serine (R00945, EC 2.1.2.1). Catalysed by glycine hydroxymethyltransferase: AGR_C_2156, AGR_L_1099.
* Glycine => Ammonia. Glycine + Tetrahydrofolate + NAD+ <=> 5,10-Methylenetetrahydrofolate + Ammonia + CO2 + NADH + H+ (R01221, EC 1.4.1.27). Catalysed by dihydrolipoyl dehydrogenase: AGR_C_2644, AGR_C_4772.
* (S)-Malate <=> Pyruvate. (S)-Malate + NAD+ <=> Pyruvate + CO2 + NADH + H+ (R00214, EC 1.1.1.39). Catalysed by malate dehydrogenase (decarboxylating): AGR_C_3042.
* Acetate => Acetyl-CoA. ATP + Acetate + CoA <=> AMP + Diphosphate + Acetyl-CoA (R00235, EC 6.2.1.1). Catalysed by acetyl-CoA synthetase: AGR_C_4980.
* 5,10-Methylenetetrahydrofolate => 5-Methyltetrahydrofolate. 5-Methyltetrahydrofolate + NAD+ <=> 5,10-Methylenetetrahydrofolate + NADH + H+ (R07168, EC 1.5.1.54). Catalysed by methylenetetrahydrofolate reductase (NADH): AGR_C_2619, AGR_C_3850.
* Oxaloacetate => Phosphoenolpyruvate. ATP + Oxaloacetate <=> ADP + Phosphoenolpyruvate + CO2 (R00341, EC 4.1.1.49). Catalysed by phosphoenolpyruvate carboxykinase (ATP): AGR_C_56.
* Dihydrolipoylprotein => Lipoylprotein. Dihydrolipoylprotein + NAD+ <=> Lipoylprotein + NADH + H+ (R03815, EC 1.8.1.4). Catalysed by dihydrolipoyl dehydrogenase: AGR_C_2644, AGR_C_4772.
* (S)-Malate => Oxaloacetate. (S)-Malate + Quinone <=> Oxaloacetate + Hydroquinone (R00361, EC 1.1.5.4). Catalysed by malate dehydrogenase (quinone): AGR_C_1485.
* (S)-Malate <=> Acetyl-CoA + Glyoxylate. (S)-Malate + CoA <=> Acetyl-CoA + H2O + Glyoxylate (R00472, EC 2.3.3.9). Catalysed by malate synthase: AGR_C_78.
* Pyruvate => Acetyl-CoA. Pyruvate + CoA + NAD+ <=> Acetyl-CoA + CO2 + NADH + H+ (R00209, EC 1.2.1.104). Catalysed by pyruvate dehydrogenase E1 component subunit alpha: AGR_C_2636; pyruvate dehydrogenase E1 component subunit beta: AGR_C_2638; dihydrolipoyl dehydrogenase: AGR_C_2644, AGR_C_4772; pyruvate dehydrogenase E2 component (dihydrolipoyllysine-residue acetyltransferase): AGR_C_2641.
* 2-Oxoglutarate => Succinyl-CoA. 2-Oxoglutarate + CoA + NAD+ <=> Succinyl-CoA + CO2 + NADH + H+ (R08549, EC 1.2.1.105). Catalysed by dihydrolipoyl dehydrogenase: AGR_C_2644, AGR_C_4772.
* Formate => CO2. Formate + NAD+ <=> H+ + CO2 + NADH (R00519, EC 1.17.1.9). Catalysed by formate dehydrogenase major subunit: AGR_C_2854, AGR_L_347; formate dehydrogenase iron-sulfur subunit: AGR_L_349; formate dehydrogenase subunit delta: AGR_L_346; formate dehydrogenase subunit gamma: AGR_L_350.
* Formaldehyde => Formate. S-Formylglutathione + H2O <=> Formate + Glutathione (R00527, EC 3.1.2.12). Catalysed by S-formylglutathione hydrolase: AGR_C_2723.
* Formaldehyde => Formate. S-(Hydroxymethyl)glutathione + NAD+ <=> S-Formylglutathione + NADH + H+ (R06983, EC 1.1.1.284). Catalysed by S-(hydroxymethyl)glutathione dehydrogenase / alcohol dehydrogenase: AGR_C_3072.

[Modules complete in this genome]
* Pyruvate oxidation, pyruvate => acetyl-CoA (M00307)
* CAM (Crassulacean acid metabolism), light (M00169)
